Cardiolipin Biosynthesis CL(i-13:0/14:0/18:0/23:0) (SMP0231366, PW233109)

Organism: Homo sapiens
Category: Metabolite Pathway / Metabolic

Description:
Cardiolipin (CL) is an important component of the inner mitochondrial membrane where it constitutes about 20% of the total lipid composition. It is essential for the optimal function of numerous enzymes that are involved in mitochondrial energy metabolism (Wikipedia). Cardiolipin biosynthesis occurs mainly in the mitochondria, but there also exists an alternative synthesis route for CDP-diacylglycerol that takes place in the endoplasmic reticulum. This second route may supplement this pathway. All membrane-localized enzymes are coloured dark green in the image. First, dihydroxyacetone phosphate (or glycerone phosphate) from glycolysis is used by the cytosolic enzyme glycerol-3-phosphate dehydrogenase [NAD(+)] to synthesize sn-glycerol 3-phosphate. Second, the mitochondrial outer membrane enzyme glycerol-3-phosphate acyltransferase esterifies an acyl-group to the sn-1 position of sn-glycerol 3-phosphate to form 1-acyl-sn-glycerol 3-phosphate (lysophosphatidic acid or LPA). Third, the enzyme 1-acyl-sn-glycerol-3-phosphate acyltransferase converts LPA into phosphatidic acid (PA or 1,2-diacyl-sn-glycerol 3-phosphate) by esterifying an acyl-group to the sn-2 position of the glycerol backbone. PA is then transferred to the inner mitochondrial membrane to continue cardiolipin synthesis. Fourth, magnesium-dependent phosphatidate cytidylyltransferase catalyzes the conversion of PA into CDP-diacylglycerol. Fifth, CDP-diacylglycerol--glycerol-3-phosphate 3-phosphatidyltransferase synthesizes phosphatidylglycerophosphate (PGP). Sixth, phosphatidylglycerophosphatase and protein-tyrosine phosphatase dephosphorylates PGP to form phosphatidylglycerol (PG). Last, cardiolipin synthase catalyzes the synthesis of cardiolipin by transferring a phosphatidyl group from a second CDP-diacylglycerol to PG. It requires a divalent metal cation cofactor.

Reactions among these elements:
1. Dihydroxyacetone phosphate + NADH => Glycerol 3-phosphate + NAD; enzyme: Glycerol-3-phosphate dehydrogenase [NAD(+)], cytoplasmic (GPD1)
2. Isotridecanoyl-CoA + Glycerol 3-phosphate => Coenzyme A + LysoPA(i-13:0/0:0); enzyme: Glycerol-3-phosphate acyltransferase (GPAM)

Proteins:
Glycerol-3-phosphate dehydrogenase [NAD(+)], cytoplasmic (GPD1, P21695); 1-Acyl-sn-glycerol-3-phosphate acyltransferase epsilon (AGPAT5, Q9NUQ2); Phosphatidate cytidylyltransferase 2 (CDS2, O95674); CDP-diacylglycerol--glycerol-3-phosphate 3-phosphatidyltransferase, mitochondrial (PGS1, Q32NB8); Phosphatidylglycerophosphatase and protein-tyrosine phosphatase 1 (PTPMT1, Q8WUK0); Cardiolipin synthase (CRLS1, Q9UJA2); Glycerol-3-phosphate acyltransferase

Genes in the diagram:
GPAM

Metabolites:
Coenzyme A; Cytidine monophosphate; Cytidine triphosphate; Dihydroxyacetone phosphate; Glycerol 3-phosphate; Hydrogen Ion; Isotridecanoyl-CoA; LysoPA(i-13:0/0:0); NAD; NADH; PG(16:0/16:0); Phosphate; Pyrophosphate; Tetradecanoyl-CoA ; Water

References:
PMID 16678169, PMID 21173190, PMID 22409430, PMID 16460752, PMID 24549054, PMID 7772607, PMID 14702039, PMID 17974005